One subsystem of Gut microbiome atlas model msp_0519, a genome-scale metabolic model of Prevotella sp. CAG:924 (metagenomic species pangenome msp_0519): 7 reactions.
The model file names no subsystems; reactions are grouped by the subsystem or pathway that their identifiers have in BiGG, VMH, KEGG or MetaCyc, so a group may be only a fragment of its pathway.

reaction | equation | compartment | EC | gene rule | PMID
ATP:D-fructose-1-phosphate 6-phosphotransferase | ATP + D-fructose-1-phosphate => ADP + D-fructose-1,6-bisphosphate | cytosol | 2.7.1.56 | - | -
D-Fructose 1-phosphate D-glyceraldehyde-3-phosphate-lyase | D-fructose-1-phosphate => Glycerone-phosphate + D-Glyceraldehyde | cytosol | 4.1.2.13 | - | -
Protein-N(pai)-phosphohistidine:sugar N(pai)-phosphotransferase | H+ + D-Mannose + Protein N-pros-phosphohistidine => D-mannose-6-phosphate + Protein histidine | cytosol | 2.7.1.69 | - | -
D-Mannose 6-phosphate 1,6-phosphomutase | D-mannose-6-phosphate <=> D-Mannose1-phosphate | cytosol | 5.4.2.8 | - | -
GTP:alpha-D-mannose-1-phosphate guanylyltransferase | GTP + D-Mannose1-phosphate <=> PPi + GDP-mannose | cytosol | 2.7.7.13 | - | -
GDPmannose 4,6-hydro-lyase | GDP-mannose => H2O + GDP-4-dehydro-D-rhamnose | cytosol | 4.2.1.47 | - | -
GDP-L-fucose:NADP+ 4-oxidoreductase (3,5-epimerizing) | NADPH + H+ + GDP-4-dehydro-D-rhamnose => NADP + GDP-L-fucose | cytosol | 1.1.1.271 | - | -

Subsystem: Fructose and mannose metabolism